One subsystem of Arnold2014_fum2_Cntl_Loopless_Cyclic (HAHerrmann/FluxSamplingCol0Fum2), a genome-scale metabolic model of Arabidopsis thaliana: 5 reactions and 3 genes.

1. Pro dehydrogenase, EC 1.5.99.8
   Proline + NAD+ → 1-Pyrroline-5-carboxylate + NADH + 2 H+, proton  (mitochondrion)
   Genes: ERD5 or AT5G38710 Closed in the default model.

2. P5C dehydrogenase, EC 1.5.1.12
   2 H2O, water + NAD+ + 1-Pyrroline-5-carboxylate → Glutamate + NADH + H+, proton  (mitochondrion)
   Genes: ALDH12A1 Closed in the default model.

3. P5C dehydrogenase, EC 1.5.1.12
   NADP+ + 1-Pyrroline-5-carboxylate + 2 H2O, water → Glutamate + H+, proton + NADPH  (mitochondrion)
   Genes: ALDH12A1 Closed in the default model.

4. Pro dehydrogenase, EC 1.5.99.8
   Proline + NADP+ → 2 H+, proton + NADPH + 1-Pyrroline-5-carboxylate  (mitochondrion)
   Genes: ERD5 or AT5G38710 Closed in the default model.

5. P5C dehydrogenase, EC 1.5.1.12
   NAD+ + 1-Pyrroline-5-carboxylate + 2 H2O, water → H+, proton + Glutamate + NADH  (chloroplast)
   Genes: ALDH12A1 Closed in the default model.

Subsystem: proline degradation